AGORA2 Acinetobacter baumannii IS 116: Arginine and proline metabolism
Organism: Acinetobacter baumannii IS 116
26 reactions and 33 genes.

1. trans-4-Hydroxy-L-proline 2-epimerase (4HPROI), EC 5.1.1.8
   trans-4-hydroxy-L-proline <-> cis-4-Hydroxy-D-proline  (cytosol)
   Genes: ACINIS116_RS22120

2. cis-4-Hydroxy-D-proline:oxygen oxidoreductase (deaminating) (4HPROOX), EC 1.4.3.3
   cis-4-Hydroxy-D-proline + O2 -> 1-Pyrroline-4-hydroxy-2-carboxylate + Hydrogen peroxide + H+  (cytosol)
   Genes: ACINIS116_RS22115

3. 1-Pyrroline-4-hydroxy-2-carboxylate aminohydrolase (decyclizing) (1P4H2CBXLAH), EC 3.5.4.22
   1-Pyrroline-4-hydroxy-2-carboxylate + H2O + H+ <-> 2,5-Dioxopentanoate + Ammonium  (cytosol)
   Genes: ACINIS116_RS22135

4. 5-deoxyadenosine nuclosidase (5DOAN)
   5-Deoxyadenosine + H2O -> 5-deoxyribose + Adenine  (cytosol)

5. acetylglutamate kinase (ACGK), EC 2.7.2.8
   N-acetyl-L-glutamate(2-) + ATP -> N-acetyl-L-gamma-glutamyl phosphate(3-) + ADP  (cytosol)
   Genes: 903912.3.3049_19_1.peg

6. acetylornithine transaminase (ACOTA), EC 2.6.1.11
   N(2)-acetyl-L-ornithine + 2-Oxoglutarate <-> 2-acetamido-5-oxopentanoate + L-glutamate  (cytosol)
   Genes: 903912.3.1664_7.peg

7. glutamate 5-kinase (GLU5K), EC 2.7.2.11
   ATP + L-glutamate -> ADP + L-Glutamate 5-phosphate  (cytosol)
   Genes: 903912.3.150.peg

8. Glutamate-5-semialdehyde dehydrogenase, reversible (G5SDr), EC 1.2.1.41
   L-Glutamate 5-phosphate + H+ + NADPH <-> L-Glutamate 5-semialdehyde + NADP+ + phosphate  (cytosol)
   Genes: 903912.3.2890.peg

9. Adenosylmethionine Decarboxylase (ADMDC), EC 4.1.1.50
   S-Adenosyl-L-methionine + H+ -> S-Adenosylmethioninamine + CO2  (cytosol)

10. allophanate hydrolase (ALPHNH), EC 3.5.1.54
   Allophanate + H2O + 3 H+ -> 2 CO2 + 2 Ammonium  (cytosol)
   Genes: ACINIS116_RS22295 or (ACINIS116_RS22365 and ACINIS116_RS22365)

11. Arginine deiminase (ARGDA), EC 3.5.3.6
   L-arginine + H2O -> L-citrulline + Ammonium  (cytosol)

12. Arginine succinyltransferase (AST), EC 2.3.1.109
   L-arginine + Succinyl-CoA -> CoA + H+ + N2-Succinyl-L-arginine  (cytosol)
   Genes: ACINIS116_RS09745 or ACINIS116_RS07540

13. Succinylarginine dihydrolase (SADH), EC 2.6.1.69
   2 H2O + 2 H+ + N2-Succinyl-L-arginine -> CO2 + 2 Ammonium + N2-Succinyl-L-ornithine  (cytosol)
   Genes: ACINIS116_RS07530

14. Succinylornithine transaminase (SOTA), EC 2.6.1.81
   2-Oxoglutarate + N2-Succinyl-L-ornithine -> L-glutamate + N2-Succinyl-L-glutamate 5-semialdehyde  (cytosol)
   Genes: ACINIS116_RS07545 or ACINIS116_RS09750

15. Succinylglutamic semialdehyde dehydrogenase (SGSAD), EC 1.2.1.71
   H2O + NAD+ + N2-Succinyl-L-glutamate 5-semialdehyde -> 2 H+ + NADH + N2-Succinyl-L-glutamate  (cytosol)
   Genes: ACINIS116_RS07535

16. Succinylglutamate desuccinylase (SGDS), EC 3.5.1.96
   H2O + N2-Succinyl-L-glutamate -> L-glutamate + Succinate  (cytosol)
   Genes: ACINIS116_RS07525

17. Carbamate kinase (CBMKr), EC 2.7.2.2
   ATP + CO2 + Ammonium <-> ADP + Carbamoyl phosphate + 2 H+  (cytosol)

18. L-Erythro-4-Hydroxyglutamate:2-Oxoglutarate Aminotransferase (EHGLAT), EC 2.6.1.1
   2-Oxoglutarate + erythro-4-hydroxy-L-glutamate(1-) -> 4-hydroxy-2-oxoglutarate(2-) + L-glutamate  (cytosol)
   Genes: ACINIS116_RS09055 or ACINIS116_RS05095 or ACINIS116_RS21500 or ACINIS116_RS12495 or ACINIS116_RS05465

19. 2-dehydro-3-deoxy-phosphogluconate aldolase (DDPGA), EC 4.1.2.14
   4-hydroxy-2-oxoglutarate(2-) <-> glyoxylate + Pyruvate  (cytosol)
   Genes: ACINIS116_RS18780 and ACINIS116_RS18780

20. methylthioadenosine nucleosidase (MTAN), EC 3.2.2.16
   5-Methylthioadenosine + H2O -> 5-Methylthio-D-ribose + Adenine  (cytosol)
   Genes: ACINIS116_RS16800 and ACINIS116_RS16800

21. ornithine transaminase (ORNTA), EC 2.6.1.13
   2-Oxoglutarate + Ornithine -> L-Glutamate 5-semialdehyde + L-glutamate  (cytosol)

22. L-ProlineNADP+ 5-oxidoreductase (P5CRyr), EC 1.5.1.2
   NADP+ + L-proline <-> 1-Pyrroline-5-carboxylate + 2 H+ + NADPH  (cytosol)
   Genes: ACINIS116_RS19365 or ACINIS116_RS20930

23. L-ProlineNAD+ 5-Oxidoreductase (PRO1x), EC 1.5.1.2, 1.5.99.8
   NAD+ + L-proline -> 1-Pyrroline-5-carboxylate + 2 H+ + NADH  (cytosol)
   Genes: ACINIS116_RS20930 or ACINIS116_RS19365

24. Proline Dehydrogenase (PROD2), EC 1.5.-.-, 1.5.99.8
   FAD + L-proline -> 1-Pyrroline-5-carboxylate + FADH2 + H+  (cytosol)
   Genes: ACINIS116_RS12145

25. Proline dehydrogenase (trans-4-Hydroxy-L-proline) (PROD3), EC 1.5.99.8
   trans-4-hydroxy-L-proline + FAD <-> L-1-Pyrroline-3-hydroxy-5-carboxylate + FADH2 + H+  (cytosol)
   Genes: ACINIS116_RS12145

26. urease (UREA), EC 3.5.1.5
   H2O + 2 H+ + Urea -> CO2 + 2 Ammonium  (cytosol)
   Genes: (ACINIS116_RS10220 and ACINIS116_RS10225 and ACINIS116_RS10215) or (ACINIS116_RS10210 and ACINIS116_RS10200 and ACINIS116_RS10205 and ACINIS116_RS10230)

Genes: ACINIS116_RS22135, ACINIS116_RS22120, ACINIS116_RS22115, 903912.3.3049_19_1.peg, 903912.3.1664_7.peg, ACINIS116_RS22295, ACINIS116_RS22365, ACINIS116_RS09745, ACINIS116_RS07540, ACINIS116_RS18780, ACINIS116_RS09055, ACINIS116_RS05095, ACINIS116_RS21500, ACINIS116_RS12495, ACINIS116_RS05465, 903912.3.2890.peg, 903912.3.150.peg, ACINIS116_RS16800, ACINIS116_RS19365, ACINIS116_RS20930, ACINIS116_RS12145, ACINIS116_RS07530, ACINIS116_RS07525, ACINIS116_RS07535, ACINIS116_RS07545, ACINIS116_RS09750, ACINIS116_RS10220, ACINIS116_RS10225, ACINIS116_RS10215, ACINIS116_RS10210, ACINIS116_RS10200, ACINIS116_RS10205, ACINIS116_RS10230